AGORA2 Acinetobacter baumannii AB 2009 04 02 7: Lysine metabolism
Organism: Acinetobacter baumannii AB 2009 04 02 7
10 reactions and 16 genes.

- L-Aspartate 4-semialdehyde + Pyruvate <-> 4-hydroxy-tetrahydrodipicolinate + H2O + H+ in the cytosol. 4-hydroxy-tetrahydrodipicolinate synthase, encoded by 1221264.3.216.peg or 1221264.3.3588.peg or 1221264.3.771.peg.
- 4-hydroxy-tetrahydrodipicolinate + H+ + NADH <-> H2O + NAD+ + 2,3,4,5-Tetrahydrodipicolinate in the cytosol. 4-hydroxy-tetrahydrodipicolinate reductase, encoded by 1221264.3.241.peg.
- H2O + Succinyl-CoA + 2,3,4,5-Tetrahydrodipicolinate -> CoA + N-Succinyl-2-L-amino-6-oxoheptanedioate in the cytosol. tetrahydrodipicolinate succinylase (EC 2.3.1.117), encoded by 1221264.3.1196.peg.
- 2-Oxoglutarate + N-Succinyl-LL-2,6-diaminoheptanedioate <-> L-glutamate + N-Succinyl-2-L-amino-6-oxoheptanedioate in the cytosol. succinyldiaminopimelate transaminase (EC 2.6.1.17), encoded by 1221264.3.3528_9.peg.
- 2-Oxoglutarate + N6-Acetyl-LL-2,6-diaminoheptanedioate <-> N Acetyl L 2 amino 6 oxopimelate + L-glutamate in the cytosol. Acetyl-L,L-diaminopimelate aminotransferase (EC 2.6.1.-), encoded by 1221264.3.1213.peg or 1221264.3.1447.peg or 1221264.3.3228.peg.
- H2O + N6-Acetyl-LL-2,6-diaminoheptanedioate <-> LL-2,6-Diaminoheptanedioate + Acetate in the cytosol. N-acetyl-L,L-diaminopimelate deacetylase (EC 3.5.1.47), encoded by 1221264.3.992_17.peg.
- LL-2,6-Diaminoheptanedioate <-> meso-2,6-Diaminoheptanedioate in the cytosol. diaminopimelate epimerase (EC 5.1.1.7), encoded by B760_RS0105210.
- meso-2,6-Diaminoheptanedioate + H+ -> CO2 + L-lysine in the cytosol. diaminopimelate decarboxylase (EC 4.1.1.20), encoded by 1221264.3.1675_21.peg or 1221264.3.2124_22.peg or 1221264.3.316_22.peg.
- L-lysine <-> (3S)-3,6-Diaminohexanoate in the cytosol. Lysine 2,3-aminomutase (EC 5.4.3.2), encoded by B760_RS0111465.
- H2O + N-Succinyl-LL-2,6-diaminoheptanedioate -> LL-2,6-Diaminoheptanedioate + Succinate in the cytosol. succinyl-diaminopimelate desuccinylase (EC 3.5.1.18), encoded by 1221264.3.1645.peg.

Genes: 1221264.3.241.peg, 1221264.3.216.peg, 1221264.3.3588.peg, 1221264.3.771.peg, 1221264.3.1213.peg, 1221264.3.1447.peg, 1221264.3.3228.peg, 1221264.3.992_17.peg, 1221264.3.1675_21.peg, 1221264.3.2124_22.peg, 1221264.3.316_22.peg, B760_RS0105210, B760_RS0111465, 1221264.3.1645.peg, 1221264.3.3528_9.peg, 1221264.3.1196.peg